Path2Models BMID000000140473: Ascorbate and aldarate metabolism
Organism: Alicycliphilus denitrificans (strain JCM 14587 / BC)
10 reactions and 20 genes.
The model assigns no subsystems; reactions are grouped by the KEGG pathway of their KEGG reaction, so a group may be only a fragment of its pathway. Arrows are two-way because the pipeline did not curate directions.

1. R07671, EC 2.7.1.69
   ascorbate + Protein N(pi)-phospho-L-histidine <-> Protein histidine + L-ascorbate-6-phosphate  (intracellular)
   Genes: Alide_0426

2. L-Gulono-1,4-lactone lactonohydrolase, EC 3.1.1.17, 3.1.1.25
   H2O + L-gulono-1,4-lactone <-> H(+) + L-gulonate  (intracellular)
   Genes: Alide_0353

3. D-glucarate hydro-lyase, EC 4.2.1.40
   H2O + 2-dehydro-3-deoxy-D-glucarate(2-) <-> D-glucarate  (intracellular)
   Genes: Alide_2566 or Alide_2572

4. D-Glucarate hydro-lyase, EC 4.2.1.40
   H2O + 5-dehydro-4-deoxy-D-glucarate(2-) <-> D-glucarate  (intracellular)
   Genes: Alide_2566 or Alide_2572 or MetaCyc_GHGY_2608_MONOMER

5. D-Glucuronolactone:NAD+ oxidoreductase, EC 1.2.1.3
   3 H(+) + NADH(2-) + D-glucarate <-> D-glucurono-6,3-lactone + 2 H2O + NAD(+)  (intracellular)
   Genes: Alide_1746 or Alide_2573 or Alide_2913 or Alide_3119 or Alide_4113 or Alide_4220

6. UDP-glucose:NAD+ 6-oxidoreductase, EC 1.1.1.22
   H2O + UDP-D-glucose(2-) + 2 NAD(+) <-> 3 H(+) + 2 NADH(2-) + UDP-alpha-D-glucuronate(3-)  (intracellular)
   Genes: Alide_0481 or MetaCyc_GHGY_487_MONOMER

7. 5-Dehydro-4-deoxy-D-glucarate tartronate-semialdehyde-lyase, EC 4.1.2.20
   pyruvate + 2-hydroxy-3-oxopropanoate <-> 5-dehydro-4-deoxy-D-glucarate(2-)  (intracellular)
   Genes: MetaCyc_GHGY_2803_MONOMER

8. galactarate hydro-lyase (5-dehydro-4-deoxy-D-glucarate-forming), EC 4.2.1.42
   H2O + 5-dehydro-4-deoxy-D-glucarate(2-) <-> D-galactarate  (intracellular)
   Genes: Alide_2564 or MetaCyc_GHGY_2600_MONOMER or MetaCyc_GHGY_2801_MONOMER

9. 5-Dehydro-4-deoxy-D-glucarate hydro-lyase (decarboxylating), EC 4.2.1.41
   H(+) + 5-dehydro-4-deoxy-D-glucarate(2-) <-> CO(2) + H2O + 2,5-dioxopentanoate  (intracellular)
   Genes: Alide_2569 or MetaCyc_GHGY_2605_MONOMER

10. 2,5-dioxopentanoate:NADP+ 5-oxidoreductase, EC 1.2.1.-, 1.2.1.26, 1.2.1.3
   H2O + NADP(+) + 2,5-dioxopentanoate <-> 2 H(+) + 2-oxoglutarate + NADPH  (intracellular)
   Genes: Alide_1746 or Alide_2573 or Alide_2913 or Alide_3119 or Alide_4113 or Alide_4220 or MetaCyc_GHGY_1121_MONOMER